One subsystem of L_lactis_310 (DriesClose/Validation-PaRMMoSaHN), a genome-scale metabolic model of an organism or community that the file does not name: 6 reactions and 1 gene.

1. Taurocholate amidohydrolase, EC 3.5.1.74
   H2O + Taurocholate => Taurine + Cholate  (extracellular space)
   Genes: MAHDIM_10435

2. Glycochenodeoxycholate amidohydrolase, EC 3.5.1.24
   H2O + Glycochenodeoxycholate => Glycine + Chenodiol  (extracellular space)
   Genes: MAHDIM_10435

3. chenodeoxycholoyltaurine amidohydrolase, EC 3.5.1.74
   H2O + Taurochenodeoxycholate => Taurine + Chenodiol  (extracellular space)
   Genes: MAHDIM_10435

4. Glycodeoxycholate amidohydrolase, EC 3.5.1.24
   H2O + Glycodeoxycholate <=> Glycine + Deoxycholate  (cytosol)
   Genes: MAHDIM_10435

5. Taurodeoxycholate amidohydrolase, EC 3.5.1.74
   H2O + Taurodeoxycholate <=> Taurine + Deoxycholate  (cytosol)
   Genes: MAHDIM_10435

6. Glycocholate amidohydrolase, EC 3.5.1.24
   H2O + Glycocholate => Cholate + Glycine  (extracellular space)
   Genes: MAHDIM_10435

Subsystem: bile acids deconjugation